Clostridium_sp_SS2_1 (ChildrenGutMicrobialGEMs): Tryptophan metabolism
Organism: an organism that the file does not name
4 reactions.

1. L-Tryotophan indole-lyase (deaminating) (rxn00473), EC 4.1.99.1
   H2O + L-Tryptophan => Pyruvate + NH3 + indol  (cytosol)
   Genes: unknown gene
   KEGG R00673

2. Anthranilate,tetrahydrobiopterin:oxygen oxidoreductase (rxn01327), EC 1.14.16.3
   O2 + Anthranilate + Tetrahydrobiopterin => H2O + 3-Hydroxyanthranilate + Dihydrobiopterin  (cytosol)
   Genes: unknown gene
   KEGG R01816

3. 3-Hydroxyanthranilate:oxygen 3,4-oxidoreductase (decyclizing) (rxn01927), EC 1.13.11.6
   O2 + 3-Hydroxyanthranilate => H+ + 2-Amino-3-carboxymuconate semialdehyde  (cytosol)
   Genes: unknown gene
   KEGG R02665

4. rxn02989
   2-Amino-3-carboxymuconate semialdehyde => H2O + Quinolinate  (cytosol)
   Genes: unknown gene
   KEGG R04293